One subsystem of AUG15_reduced_model_CF_ZeLa_P6_Bio146 (LewisLabUCSD/iCHO3K), a genome-scale metabolic model of an organism or community that the file does not name: 3 reactions and 2 genes.

1. hydrogen-peroxide:hydrogen-peroxide oxidoreductase EC:1.11.1.6, EC 1.11.1.21
   2 hydrogen peroxide → 2 h2o + o2  (cytosol)
   Genes: Cat

2. catalase, EC 1.11.1.21, 1.11.1.6
   2 hydrogen peroxide → 2 h2o + o2  (mitochondrion)
   Genes: Cat

3. superoxide dismutase, EC 1.15.1.1
   2 H+ + 2 superoxide anion → o2 + hydrogen peroxide  (mitochondrion)
   Genes: Sod2

Genes: Cat, Sod2

Subsystem: ROS DETOXIFICATION